Plant polysaccharide degradation in Lactobacillus paracasei subsp paracasei Lpp17
Subsystem of AGORA2 Lactobacillus paracasei subsp paracasei Lpp17, a genome-scale metabolic model of Lactobacillus paracasei subsp paracasei Lpp17, version 2.01. It holds 7 reactions and 17 genes.
Reactions are grouped by the subsystem they have in other AGORA2 strains.

1. UDP-apiose:apigenin 7-O-beta-D-glucoside 2-O-beta-D-apiofuranosyltransferase
   Apigenin 7-O-beta-D-glucoside + UDP-apiose <-> Apigenin 7-O-[beta-D-apiosyl-(1->2)-beta-D-glucoside] + H+ + UDP  (cytoplasm)
   Genes: LPP17_RS07810

2. a-galactosidase (melibiose), EC 3.2.1.22
   H2O + Melibiose -> D-Galactose + D-glucose  (cytoplasm)
   Genes: WP_016385181.1 or LPP17_RS0113765 or LPP17_RS08180 or LPP17_RS12020

3. a-galactosidase (stachyose), EC 3.2.1.22
   H2O + Stachyose <-> D-Galactose + Raffinose  (cytoplasm)
   Genes: LPP17_RS0113765 or WP_016385181.1 or LPP17_RS12020 or LPP17_RS08180

4. Raffinose galactohydrolase, EC 3.2.1.22
   H2O + Raffinose -> D-Galactose + Sucrose  (cytoplasm)
   Genes: LPP17_RS12020 or LPP17_RS08180 or LPP17_RS0113765 or WP_016385181.1

5. sucrose hydrolyzing enzyme, EC 3.2.1.26
   H2O + Sucrose -> D-Fructose + D-glucose  (cytoplasm)
   Genes: LPP17_RS07240 or LPP17_RS01190 or WP_003571589.1 or LPP17_RS11740 or LPP17_RS08745 or LPP17_RS01240 or WP_025598699.1 or WP_003566826.1 or LPP17_RS11450 or WP_003571802.1 or LPP17_RS04430

6. Inulin degradation by beta-2->1-fructanase
   29 H2O + Chicory inulin -> 29 D-Fructose + D-glucose  (cytoplasm)

7. Vicianin hydrolase
   Benzaldehyde cyanohydrin + Vicianose <-> H2O + (R)-Vicianin  (cytoplasm)
   Genes: LPP17_RS04760

Genes: LPP17_RS07810, WP_016385181.1, LPP17_RS0113765, LPP17_RS08180, LPP17_RS12020, LPP17_RS07240, LPP17_RS01190, WP_003571589.1, LPP17_RS11740, LPP17_RS08745, LPP17_RS01240, WP_025598699.1, WP_003566826.1, LPP17_RS11450, WP_003571802.1, LPP17_RS04430, LPP17_RS04760